Taurine and hypotaurine metabolism in Helicobacter pylori HUP-B14
Subsystem of Path2Models BMID000000142666, a genome-scale metabolic model of Helicobacter pylori HUP-B14. It holds 5 reactions and 6 genes.
The model assigns no subsystems; reactions are grouped by the KEGG pathway of their KEGG reaction, so a group may be only a fragment of its pathway. Arrows are two-way because the pipeline did not curate directions.

reaction | equation | compartment | EC | gene rule | PMID
L-Alanine:NAD+ oxidoreductase (deaminating) | H2O + L-alanine zwitterion + NAD(+) ⇌ H(+) + NADH(2-) + NH4(+) + pyruvate | intracellular | 1.4.1.1 | HPB14_07420 | -
L-glutamate:NAD+ oxidoreductase (deaminating) | H2O + NAD(+) + L-glutamate ⇌ H(+) + NADH(2-) + NH4(+) + 2-oxoglutarate | intracellular | 1.4.1.2, 1.4.1.3, 1.4.1.4 | HPB14_05010 or HPB14_03325 | -
acetyl-CoA:phosphate acetyltransferase | CoA + acetyl phosphate(2-) ⇌ acetyl-CoA(4-) + phosphate | intracellular | 2.3.1.8 | HPB14_04405 | -
(5-L-glutamyl)-peptide:taurine 5-glutamyltransferase | taurine + (5-L-Glutamyl)-peptide ⇌ a peptide + 5-Glutamyl-taurine | intracellular | 2.3.2.2 | HPB14_05265 | -
ATP:acetate phosphotransferase | acetyl phosphate(2-) + ADP ⇌ acetate + ATP | intracellular | 2.7.2.1, 2.7.2.15 | HPB14_04390 | -